Beta oxidation of unsaturated fatty acids (n-7) (peroxisomal) in Homo sapiens
Subsystem of blankName (QuantitativeBiology/ai-hackathon-humangem), a genome-scale metabolic model of Homo sapiens. It holds 8 reactions and 9 genes.

- (13Z)-eicosenoyl-CoA + FAD => FADH2 + trans,cis-2,13-eicosadienoyl-CoA in the peroxisome. MAR03356 (EC 1.3.3.6), encoded by ACOX3 or ACOX1.
- H2O + trans,cis-2,13-eicosadienoyl-CoA => 3(S)-hydroxy-13-cis-eicosenoyl-CoA in the peroxisome. MAR03357 (EC 4.2.1.17), encoded by HADHA and EHHADH and ECI1 and ECI2.
- 3(S)-hydroxy-13-cis-eicosenoyl-CoA + NAD+ => 3-oxo-13-cis-eicosenoyl-CoA + H+ + NADH in the peroxisome. MAR03358 (EC 1.1.1.35, 1.1.1.211), encoded by ACAA1 and EHHADH and HSD17B4.
- 3-oxo-13-cis-eicosenoyl-CoA + CoA => acetyl-CoA + cis-vaccenoyl-CoA in the peroxisome. MAR03359 (EC 2.3.1.16), encoded by ACAA1 and MYO5B.
- cis-vaccenoyl-CoA + FAD => FADH2 + trans,cis-octadeca-2,11-dienoyl-CoA in the peroxisome. MAR03360 (EC 1.3.3.6), encoded by ACOX3 or ACOX1.
- H2O + trans,cis-octadeca-2,11-dienoyl-CoA => (S)-3-hydroxy-11-cis-octadecenoyl-CoA in the peroxisome. MAR03361 (EC 4.2.1.17), encoded by HADHA and EHHADH and ECI1 and ECI2.
- (S)-3-hydroxy-11-cis-octadecenoyl-CoA + NAD+ => 3-oxo-11-cis-octadecenoyl-CoA + H+ + NADH in the peroxisome. MAR03362 (EC 1.1.1.35, 1.1.1.211), encoded by ACAA1 and EHHADH and HSD17B4.
- 3-oxo-11-cis-octadecenoyl-CoA + CoA => acetyl-CoA + palmitoleoyl-CoA in the peroxisome. MAR03363 (EC 2.3.1.16), encoded by ACAA1 and MYO5B.

Genes: ACOX3, ACOX1, HADHA, EHHADH, ECI1, ECI2, ACAA1, HSD17B4, MYO5B